A KEGG organism pathway
Organism: Streptococcus equi subsp. zooepidemicus MGCS10565 (Prokaryotes > Bacteria > Bacilli > Streptococcus)
Projected from a reference pathway through KEGG orthologs, so not all of it need apply to this organism.

Genes:
  rpoB (Sez_0108): DNA-directed RNA polymerase beta chain RpoB [K03043; EC 2.7.7.6]
  rpoC (Sez_0109): DNA-directed RNA polymerase beta' chain RpoC [K03046; EC 2.7.7.6]
  rpoA (Sez_0082): DNA-directed RNA polymerase alpha chain [K03040; EC 2.7.7.6]
  rpoZ (Sez_1561): DNA-directed RNA polymerase omega subunit RpoZ [K03060; EC 2.7.7.6]

This pathway is RNA polymerase - Streptococcus equi subsp. zooepidemicus MGCS10565.
KEGG pathway sez03020
Class: Genetic Information Processing > Transcription
